nies144 (asaldivar93/haematococcus_lacustris): G_Glycolysis / Gluconeogenesis
Organism: an organism or community that the file does not name
5 reactions and 4 genes.

- D-Glycerate 2-phosphate ⇌ H2O + Phosphoenolpyruvate in the cytoplasm. enolase (EC 4.2.1.11), encoded by GFH26235.1. Rhea 10164; MetaNetX MNXR97932.
- D-Glycerate 2-phosphate ⇌ H2O + Phosphoenolpyruvate in the mitochondrion. enolase, mitochondria (EC 4.2.1.11), encoded by GFH26235.1. Rhea 10164; MetaNetX MNXR97932.
- D-glyceraldehyde 3-phosphate + NAD+ + Phosphate ⇌ 3-Phospho-D-glyceroyl phosphate + H+ + NADH in the chloroplast. glyceraldehyde 3-phosphate dehydrogenase (NAD) (EC 1.2.1.12, 1.2.1.59), encoded by GFH27490.1 or GFH29314.1 or GFH29314.1 or GFH27490.1 or GFH29314.1 or GFH29314.1 or GFH27490.1 or GFH29314.1 or GFH29314.1. Rhea 10300; MetaNetX MNXR100040.
- 3-Phospho-D-glyceroyl phosphate + H+ + NADH → D-glyceraldehyde 3-phosphate + NAD+ + Phosphate in the cytoplasm. glyceraldehyde-3-phosphate dehydrogenase (phosphorylating), encoded by GFH27490.1 or GFH29314.1 or GFH29314.1 or GFH27490.1 or GFH29314.1 or GFH29314.1 or GFH27490.1 or GFH29314.1 or GFH29314.1.
- Dihydroxyacetone phosphate → D-glyceraldehyde 3-phosphate in the cytoplasm. triosephosphate isomerase, cytosol, encoded by GFH13409.1.

Genes: GFH26235.1, GFH27490.1, GFH29314.1, GFH13409.1